KBase model GCF_000243135.2: Phenylalanine, tyrosine and tryptophan biosynthesis
Organism: Desulfitobacterium dichloroeliminans LMG P-21439
18 reactions and 15 genes.
The model file names no subsystems; reactions are grouped by the subsystem or pathway that their identifiers have in BiGG, VMH, KEGG or MetaCyc, so a group may be only a fragment of its pathway.

1. ATP:shikimate 3-phosphotransferase, EC 2.7.1.71
   ATP + Shikimate <=> ADP + H+ + 3-phosphoshikimate  (cytosol)
   Genes: DESDI_RS11860
   KEGG R02412

2. Phosphoenolpyruvate:3-phosphoshikimate 5-O-(1-carboxyvinyl)-transferase, EC 2.5.1.19
   Phosphoenolpyruvate + 3-phosphoshikimate <=> Phosphate + 5-O--1-Carboxyvinyl-3-phosphoshikimate  (cytosol)
   Genes: DESDI_RS11310
   KEGG R03460

3. 5-O-(1-Carboxyvinyl)-3-phosphoshikimate phosphate-lyase (chorismate-forming), EC 4.2.3.5
   5-O--1-Carboxyvinyl-3-phosphoshikimate => Phosphate + Chorismate  (cytosol)
   Genes: DESDI_RS11865
   KEGG R01714

4. Chorismate pyruvatemutase, EC 5.4.99.5
   Chorismate => Prephenate  (cytosol)
   Genes: DESDI_RS11325
   KEGG R01715

5. Prephenate:NAD+ oxidoreductase(decarboxylating), EC 1.3.1.12
   NAD + Prephenate => NADH + CO2 + p-hydroxyphenylpyruvate  (cytosol)
   Genes: DESDI_RS11315
   KEGG R01728

6. Prephenate:NADP+ oxidoreductase(decarboxylating), EC 1.3.1.13
   NADP + Prephenate => NADPH + CO2 + p-hydroxyphenylpyruvate  (cytosol)
   Genes: DESDI_RS11315
   KEGG R01730

7. prephenate hydro-lyase (decarboxylating; phenylpyruvate-forming), EC 4.2.1.51, 4.2.1.91
   H+ + Prephenate => H2O + CO2 + Phenylpyruvate  (cytosol)
   Genes: DESDI_RS10265
   KEGG R01373

8. L-arogenate:2-oxoglutarate aminotransferase, EC 2.6.1.57, 2.6.1.78
   Oxaloacetate + Pretyrosine <=> L-Aspartate + Prephenate  (cytosol)
   Genes: DESDI_RS07575 and DESDI_RS10460
   KEGG R01731

9. chorismate pyruvate-lyase (amino-accepting; anthranilate-forming), EC 4.1.3.27
   NH3 + Chorismate => H2O + Pyruvate + H+ + Anthranilate  (cytosol)
   KEGG R00985

10. N-(5-Phospho-D-ribosyl)anthranilate:pyrophosphate phosphoribosyl-transferase, EC 2.4.2.18
   Anthranilate + PRPP => PPi + H+ + N-5-phosphoribosyl-anthranilate  (cytosol)
   KEGG R01073

11. N-(5-Phospho-beta-D-ribosyl)anthranilate ketol-isomerase, EC 5.3.1.24
   N-5-phosphoribosyl-anthranilate => 1-(2-carboxyphenylamino)-1-deoxyribulose 5-phosphate  (cytosol)
   KEGG R03509

12. 1-(2-Carboxyphenylamino)-1-deoxy-D-ribulose-5-phosphate carboxy-lyase(cyclizing), EC 4.1.1.48
   H+ + 1-(2-carboxyphenylamino)-1-deoxyribulose 5-phosphate => H2O + CO2 + Indoleglycerol phosphate  (cytosol)
   KEGG R03508

13. (1S,2R)-1-C-(indol-3-yl)glycerol 3-phosphate D-glyceraldehyde-3-phosphate-lyase, EC 4.1.2.8, 4.2.1.20
   Indoleglycerol phosphate <=> Glyceraldehyde3-phosphate + indol  (cytosol)
   Genes: DESDI_RS01445
   KEGG R02340

14. L-serine hydro-lyase (adding indole; L-tryptophan-forming), EC 4.2.1.122, 4.2.1.20
   L-Serine + indol => H2O + L-Tryptophan  (cytosol)
   Genes: DESDI_RS01445
   KEGG R00674

15. Shikimate:NADP+ 3-oxidoreductase, EC 1.1.1.25, 1.1.1.282
   NADP + Shikimate <=> NADPH + H+ + 3-Dehydroshikimate  (cytosol)
   Genes: DESDI_RS11875
   KEGG R02413

16. Phosphoenolpyruvate:D-erythrose-4-phosphate C-(1-carboxyvinyl)transferase (phosphate hydrolysing, 2-carboxy-2-oxoethyl-forming), EC 2.5.1.54, 4.1.2.15
   H2O + Phosphoenolpyruvate + D-Erythrose4-phosphate => Phosphate + DAHP  (cytosol)
   Genes: DESDI_RS11320 and DESDI_RS07890
   KEGG R01826

17. 2-Dehydro-3-deoxy-D-arabino-heptonate 7-phosphate phosphate-lyase (cyclyzing), EC 4.2.3.4
   DAHP => Phosphate + 5-Dehydroquinate  (cytosol)
   Genes: DESDI_RS11855 or DESDI_RS14755
   KEGG R03083

18. 3-Dehydroquinate hydro-lyase, EC 4.2.1.10
   5-Dehydroquinate => H2O + 3-Dehydroshikimate  (cytosol)
   Genes: DESDI_RS11790
   KEGG R03084

Genes: DESDI_RS01445, DESDI_RS11860, DESDI_RS11315, DESDI_RS11855, DESDI_RS14755, DESDI_RS11325, DESDI_RS11875, DESDI_RS10265, DESDI_RS11865, DESDI_RS07575, DESDI_RS10460, DESDI_RS11310, DESDI_RS11790, DESDI_RS11320, DESDI_RS07890